Anaplerotic Reactions in an organism or community that the file does not name
Subsystem of 15070 (SBRG/Pseudomonas_putida_GEMs), a genome-scale metabolic model of an organism or community that the file does not name. It holds 7 reactions and 9 genes.
The model file names no subsystems; reactions are grouped by the subsystem or pathway that their identifiers have in BiGG, VMH, KEGG or MetaCyc, so a group may be only a fragment of its pathway.

1. Isocitrate lyase (ICL), EC 4.1.3.1
   Isocitrate → Glyoxylate + Succinate  (cytosol)
   Genes: PP_4116

2. malate synthase (MALS), EC 4.1.3.2
   Acetyl-CoA + Glyoxylate + H2O → CoA + H+ + L-Malate  (cytosol)
   Genes: PP_0356
   MetaNetX MNXR101348

3. malic enzyme NADP (ME2), EC 1.1.1.40
   L-Malate + NADP+ → CO2 + NADPH + Pyruvate  (cytosol)
   Genes: PP_5085

4. inorganic diphosphatase (PPA), EC 3.6.1.1
   H2O + Diphosphate → H+ + 2 Phosphate  (cytosol)
   Genes: PP_0538 or PP_1620 or PP_5216
   MetaNetX MNXR95395

5. inorganic triphosphatase (PPA2), EC 3.6.1.1
   H2O + Inorganic triphosphate → H+ + Phosphate + Diphosphate  (cytosol)
   Genes: PP_5216

6. phosphoenolpyruvate carboxylase (PPC), EC 4.1.1.31
   CO2 + H2O + Phosphoenolpyruvate → H+ + Oxaloacetate + Phosphate  (cytosol)
   Genes: PP_1505
   MetaNetX MNXR99645

7. phosphoenolpyruvate carboxykinase (PPCK), EC 4.1.1.49
   ATP + Oxaloacetate → ADP + CO2 + Phosphoenolpyruvate  (cytosol)
   Genes: PP_0253 or 12633_00274